AGORA2 Streptococcus sanguinis ATCC 49296: Phenylalanine metabolism
Organism: Streptococcus sanguinis ATCC 49296
12 reactions and 16 genes.

- D-Erythrose 4-phosphate + H2O + Phosphoenolpyruvate => 2-Dehydro-3-deoxy-D-arabino-heptonate 7-phosphate + phosphate in the cytosol. 3-deoxy-D-arabino-heptulosonate 7-phosphate synthetase (EC 4.1.2.15), encoded by (HMPREF8578_RS11635 or HMPREF8578_RS11630) and unknown genes.
- 2-Dehydro-3-deoxy-D-arabino-heptonate 7-phosphate => 3-Dehydroquinate + phosphate in the cytosol. 3-dehydroquinate synthase (EC 4.2.3.4), encoded by HMPREF8578_RS10610 or WP_000702151.1.
- 3-Dehydroquinate => 3-Dehydroshikimate + H2O in the cytosol. 3-dehydroquinate dehydratase, irreversible (EC 4.2.1.10), encoded by HMPREF8578_RS10620.
- 3-Dehydroshikimate + H+ + NADPH <=> NADP+ + Shikimate in the cytosol. shikimate dehydrogenase (EC 1.1.1.25), encoded by HMPREF8578_RS10615 or WP_000666998.1.
- ATP + Shikimate => ADP + H+ + Shikimate 5-phosphate in the cytosol. shikimate kinase (EC 2.7.1.71), encoded by 888049.3.392_1.peg.
- Phosphoenolpyruvate + Shikimate 5-phosphate <=> 5-O-(1-Carboxyvinyl)-3-phosphoshikimate + phosphate in the cytosol. 3-phosphoshikimate 1-carboxyvinyltransferase (EC 2.5.1.19), encoded by 888049.3.393.peg.
- 5-O-(1-Carboxyvinyl)-3-phosphoshikimate => chorismate + phosphate in the cytosol. chorismate synthase (EC 4.2.3.5), encoded by 888049.3.396_9.peg.
- chorismate => Prephenate in the cytosol. chorismate mutase (EC 5.4.99.5), encoded by 888049.3.1798_10.peg.
- L-Arogenate + Oxaloacetate <=> L-aspartate + Prephenate in the cytosol. L-arogenate:2-oxoglutarate aminotransferase (EC 2.6.1.57), encoded by 888049.3.1029_18.peg or 888049.3.504_21.peg.
- H+ + Prephenate => CO2 + H2O + keto-phenylpyruvate in the cytosol. prephenate dehydratase (EC 4.2.1.51), encoded by 888049.3.391_13.peg.
- 2-Oxoglutarate + L-phenylalanine <=> L-glutamate + keto-phenylpyruvate in the cytosol. Phenylalanine Transaminase (EC 2.6.1.1, 2.6.1.42, 2.6.1.5, 2.6.1.57, 2.6.1.58, 2.6.1.9), encoded by 888049.3.1029_18.peg or 888049.3.504_21.peg.
- H+ + L-phenylalanine => CO2 + 2-phenylethanamine in the cytosol. L-Phenylalanine Carboxy-Lyase (EC 4.1.1.28, 4.1.1.53), encoded by WP_000058165.1 or HMPREF8578_RS08690.

Genes: 888049.3.1798_10.peg, 888049.3.396_9.peg, HMPREF8578_RS11635, HMPREF8578_RS11630, HMPREF8578_RS10610, WP_000702151.1, HMPREF8578_RS10620, 888049.3.1029_18.peg, 888049.3.504_21.peg, WP_000058165.1, HMPREF8578_RS08690, 888049.3.391_13.peg, 888049.3.393.peg, HMPREF8578_RS10615, WP_000666998.1, 888049.3.392_1.peg